SRR9220429.asm1 (Gibbons-Lab/2021_microbiome_course_data): PHAs Metabolism
Organism: an organism or community that the file does not name
96 reactions and 4 genes.
The model file names no subsystems; reactions are grouped by the subsystem or pathway that their identifiers have in BiGG, VMH, KEGG or MetaCyc, so a group may be only a fragment of its pathway.

reaction | equation | compartment | EC | gene rule | PMID
3 Hydroxyacyl ACPCoA Transacylase | (R)-3-Hydroxyoctanoyl-[acyl-carrier protein] + CoA ⇌ Acyl carrier protein + (R)-Hydroxyoctanoyl-CoA | cytosol | - | - | -
3 hydroxyacyl Coa dehydratase   3R  3 hydroxyoctanoyl CoA | (R)-Hydroxyoctanoyl-CoA ⇌ H2O + Trans-Oct-2-enoyl-CoA | cytosol | - | k141_953_4 | -
R hydroxy acyl CoA thioesterase  C80 | (R)-Hydroxyoctanoyl-CoA + H2O → 3 hydroxyoctanoic acid + CoA + H+ | cytosol | - | k141_2635_65 | -
R 3 Hydroxyacid Acyl CoA Synthetase  C80 | 3 hydroxyoctanoic acid + ATP + CoA → (R)-Hydroxyoctanoyl-CoA + AMP + Diphosphate | cytosol | - | k141_2428_96 | -
3R  3 Hydroxyacyl CoANADP oxidoreductase | 3-Oxooctanoyl-CoA + H+ + NADPH ⇌ (R)-Hydroxyoctanoyl-CoA + NADP+ | cytosol | 1.1.1.36 | k141_644_63 | -
R 3 Hydroxyacid Acyl CoA Synthetase  C40 | ATP + (R)-3-Hydroxybutanoate + CoA → (R)-3-Hydroxybutyryl-CoA + AMP + Diphosphate | cytosol | - | k141_2428_96 | -
3 Hydroxy 4 Acetylthiobutanoyl CoA Hydrolase | 3 Hydroxy 4 acetylthiobutanyl CoA + H2O → 3 Hydroxy 4 acetylthiobutanoic acid + CoA + H+ | cytosol | - | k141_2635_65 | -
3R  3 Hydroxyacyl CoANADP oxidoreductase | 3-Oxodecanoyl-CoA + H+ + NADPH ⇌ (R)-Hydroxydecanoyl-CoA + NADP+ | cytosol | 1.1.1.36 | k141_644_63 | -
3 hydroxyacyl Coa dehydratase   3R  3 hydroxydecanoyl CoA | (R)-Hydroxydecanoyl-CoA ⇌ Trans-Dec-2-enoyl-CoA + H2O | cytosol | - | k141_953_4 | -
R hydroxy acyl CoA thioesterase  C100 | (R)-Hydroxydecanoyl-CoA + H2O → 3 hydroxydecanoic acid + CoA + H+ | cytosol | - | k141_2635_65 | -
R 3 Hydroxyacid Acyl CoA Synthetase  C100 | 3 hydroxydecanoic acid + ATP + CoA → (R)-Hydroxydecanoyl-CoA + AMP + Diphosphate | cytosol | - | k141_2428_96 | -
3R  3 Hydroxyacyl CoANADP oxidoreductase | 3 oxo 4Z decenoyl CoA + H+ + NADPH ⇌ 3 Hydroxy 4Z decenoyl CoA + NADP+ | cytosol | - | k141_644_63 | -
3 hydroxyacyl Coa dehydratase   R  3 hydroxy  4Z  decenyl CoA | 3 Hydroxy 4Z decenoyl CoA ⇌ 2 trans 4 cis decadienoyl CoA + H2O | cytosol | - | k141_953_4 | -
R hydroxy phenyl acyl CoA thioesterase  C101 | 3 Hydroxy 4Z decenoyl CoA + H2O → 3 Hydroxy 4Z decenic acid + CoA + H+ | cytosol | - | k141_2635_65 | -
R 3 Hydroxyacid Acyl CoA Synthetase  C101 | 3 Hydroxy 4Z decenic acid + ATP + CoA → 3 Hydroxy 4Z decenoyl CoA + AMP + Diphosphate | cytosol | - | k141_2428_96 | -
R  Hydroxyacyl CoANADP oxidoreductase | 3-Oxododecanoyl-CoA + H+ + NADPH ⇌ (R)-3-Hydroxydodecanoyl-CoA + NADP+ | cytosol | - | k141_644_63 | -
3 hydroxyacyl Coa dehydratase   3R  3 hydroxydodecanoyl CoA | (R)-3-Hydroxydodecanoyl-CoA ⇌ Trans-Dodec-2-enoyl-CoA + H2O | cytosol | - | k141_953_4 | -
R hydroxy acyl CoA thioesterase  C120 | (R)-3-Hydroxydodecanoyl-CoA + H2O → 3 Hydroxydodecanoic acid + CoA + H+ | cytosol | - | k141_2635_65 | -
R 3 Hydroxyacid Acyl CoA Synthetase  C120 | 3 Hydroxydodecanoic acid + ATP + CoA → (R)-3-Hydroxydodecanoyl-CoA + AMP + Diphosphate | cytosol | - | k141_2428_96 | -
R  Hydroxyacyl CoANADP oxidoreductase | 3 oxo 5Z dodedecenyl CoA + H+ + NADPH ⇌ (R)-Hydroxydodecanoyl-5-en-CoA + NADP+ | cytosol | - | k141_644_63 | -
3 hydroxyacyl Coa dehydratase   3R  3 hydroxy  5Z  dodedecenyl CoA | (R)-Hydroxydodecanoyl-5-en-CoA ⇌ Trans cis dodedeca 2 5 dienoyl CoA + H2O | cytosol | - | k141_953_4 | -
R hydroxy acyl CoA thioesterase  C121 | (R)-Hydroxydodecanoyl-5-en-CoA + H2O → 3 Hydroxydodecanoic 5 en acid + CoA + H+ | cytosol | - | k141_2635_65 | -
R 3 Hydroxyacid Acyl CoA Synthetase  C121 | 3 Hydroxydodecanoic 5 en acid + ATP + CoA → (R)-Hydroxydodecanoyl-5-en-CoA + AMP + Diphosphate | cytosol | - | k141_2428_96 | -
R  Hydroxyacyl CoANADP oxidoreductase | 3 oxo 6Z dodedecenyl CoA + H+ + NADPH ⇌ 3 hydroxy 6Z dodedecenyl CoA + NADP+ | cytosol | - | k141_644_63 | -
3 hydroxyacyl Coa dehydratase   R  3 hydroxy  6Z  dodedecenyl CoA | 3 hydroxy 6Z dodedecenyl CoA ⇌ Trans cis dodedec 2 6 dienoyl CoA + H2O | cytosol | - | k141_953_4 | -
R hydroxy acyl CoA thioesterase  C121d6 | 3 hydroxy 6Z dodedecenyl CoA + H2O → 3 Hydroxydodecanoic 6 en acid + CoA + H+ | cytosol | - | k141_2635_65 | -
R 3 Hydroxyacid Acyl CoA Synthetase  C121d6 | 3 Hydroxydodecanoic 6 en acid + ATP + CoA → 3 hydroxy 6Z dodedecenyl CoA + AMP + Diphosphate | cytosol | - | k141_2428_96 | -
3R  3 Hydroxyacyl CoANADP oxidoreductase | 3-Oxotetradecanoyl-CoA + H+ + NADPH ⇌ (R)-3-hydroxytetradecanoyl-coa + NADP+ | cytosol | 1.1.1.36 | k141_644_63 | -
3 hydroxyacyl Coa dehydratase   3R  3 hydroxytetradecanoyl CoA | (R)-3-hydroxytetradecanoyl-coa ⇌ H2O + Trans-Tetradec-2-enoyl-CoA | cytosol | - | k141_953_4 | -
R hydroxy acyl CoA thioesterase  C140 | (R)-3-hydroxytetradecanoyl-coa + H2O → 3 Hydroxytetradecanoic acid + CoA + H+ | cytosol | - | k141_2635_65 | -
R 3 Hydroxyacid Acyl CoA Synthetase  C140 | 3 Hydroxytetradecanoic acid + ATP + CoA → (R)-3-hydroxytetradecanoyl-coa + AMP + Diphosphate | cytosol | - | k141_2428_96 | -
R  Hydroxyacyl CoANADP oxidoreductase | 3 oxo 5Z tetradecenyl CoA + H+ + NADPH ⇌ 3 hydroxy 5Z tetradecenyl CoA + NADP+ | cytosol | - | k141_644_63 | -
3 hydroxyacyl Coa dehydratase   3R  3 hydroxy  5Z  tetradecenyl CoA | 3 hydroxy 5Z tetradecenyl CoA ⇌ H2O + Trans cis tetradeca 2 5 dienoyl CoA | cytosol | - | k141_953_4 | -
R hydroxy acyl CoA thioesterase  C141 | 3 hydroxy 5Z tetradecenyl CoA + H2O → 3 hydroxy 5Z tetradecenic acid + CoA + H+ | cytosol | - | k141_2635_65 | -
R 3 Hydroxyacid Acyl CoA Synthetase  C141 | 3 hydroxy 5Z tetradecenic acid + ATP + CoA → 3 hydroxy 5Z tetradecenyl CoA + AMP + Diphosphate | cytosol | - | k141_2428_96 | -
R  Hydroxyacyl CoANADP oxidoreductase | 3 oxo 7Z tetradecenyl CoA + H+ + NADPH ⇌ (R)-3-hydroxy-cis-myristol-7-eoyl-CoA + NADP+ | cytosol | - | k141_644_63 | -
3 hydroxyacyl Coa dehydratase   3R  3 hydroxy  7Z  tetradecenyl CoA | (R)-3-hydroxy-cis-myristol-7-eoyl-CoA ⇌ H2O + Trans cis tetradeca 2 7 dienoyl CoA | cytosol | - | k141_953_4 | -
R hydroxy acyl CoA thioesterase  C141 | (R)-3-hydroxy-cis-myristol-7-eoyl-CoA + H2O → 3 hydroxy cis myristol 7 en + CoA + H+ | cytosol | - | k141_2635_65 | -
R 3 Hydroxyacid Acyl CoA Synthetase  C141 | 3 hydroxy cis myristol 7 en + ATP + CoA → (R)-3-hydroxy-cis-myristol-7-eoyl-CoA + AMP + Diphosphate | cytosol | - | k141_2428_96 | -
R  Hydroxyacyl CoANADP oxidoreductase | 3 oxo 5Z 8Z tetradec dienyl CoA + H+ + NADPH ⇌ 3 hydroxy 5Z 8Z tetradecedienyl CoA + NADP+ | cytosol | - | k141_644_63 | -
3 hydroxyacyl Coa dehydratase   3R  3 hydroxy 5Z 8Z  tetradecedienyl CoA | 3 hydroxy 5Z 8Z tetradecedienyl CoA ⇌ H2O + Trans cis cis tetradec 2 5 8 trienoyl CoA | cytosol | - | k141_953_4 | -
R hydroxy acyl CoA thioesterase  C142 | 3 hydroxy 5Z 8Z tetradecedienyl CoA + H2O → 3 hydroxy 5Z 8Z tetradecedienic acid + CoA + H+ | cytosol | - | k141_2635_65 | -
R 3 Hydroxyacid Acyl CoA Synthetase  C142 | 3 hydroxy 5Z 8Z tetradecedienic acid + ATP + CoA → 3 hydroxy 5Z 8Z tetradecedienyl CoA + AMP + Diphosphate | cytosol | - | k141_2428_96 | -
3R  3 Hydroxyacyl CoANADP oxidoreductase | 3-Oxohexanoyl-CoA + H+ + NADPH ⇌ (R)-Hydroxyhexanoyl-CoA + NADP+ | cytosol | 1.1.1.36 | k141_644_63 | -
3 hydroxyacyl Coa dehydratase   3R  3 hydroxyhexanoyl CoA | (R)-Hydroxyhexanoyl-CoA ⇌ H2O + Trans-Hex-2-enoyl-CoA | cytosol | - | k141_953_4 | -
R hydroxy acyl CoA thioesterase  C60 | (R)-Hydroxyhexanoyl-CoA + H2O → 3 hydroxyhexanoic acid + CoA + H+ | cytosol | - | k141_2635_65 | -
R 3 Hydroxyacid Acyl CoA Synthetase  C60 | 3 hydroxyhexanoic acid + ATP + CoA → (R)-Hydroxyhexanoyl-CoA + AMP + Diphosphate | cytosol | - | k141_2428_96 | -
3R  3 Hydroxyacyl CoANADP oxidoreductase | 3 oxoheptanoyl CoA + H+ + NADPH ⇌ 3 Hydroxyheptanoyl CoA + NADP+ | cytosol | - | k141_644_63 | -
3 hydroxyacyl Coa dehydratase   3R  3 hydroxyheptanoyl CoA | 3 Hydroxyheptanoyl CoA ⇌ H2O + Hep 2 enoyl CoA | cytosol | - | k141_953_4 | -
R hydroxy acyl CoA thioesterase  C70 | 3 Hydroxyheptanoyl CoA + H2O → 3 hydroxyheptanoic acid + CoA + H+ | cytosol | - | k141_2635_65 | -
R 3 Hydroxyacid Acyl CoA Synthetase  C70 | 3 hydroxyheptanoic acid + ATP + CoA → 3 Hydroxyheptanoyl CoA + AMP + Diphosphate | cytosol | - | k141_2428_96 | -
3R  3 Hydroxyacyl CoANADP oxidoreductase | 3 Oxononanoyl CoA + H+ + NADPH ⇌ 3 Hydroxynonanoyl CoA + NADP+ | cytosol | - | k141_644_63 | -
3 hydroxyacyl Coa dehydratase   3R  3 hydroxynonanoyl CoA | 3 Hydroxynonanoyl CoA ⇌ H2O + Nona 2 enoyl CoA | cytosol | - | k141_953_4 | -
R hydroxy acyl CoA thioesterase  C90 | 3 Hydroxynonanoyl CoA + H2O → 3 hydroxynonanoic acid + CoA + H+ | cytosol | - | k141_2635_65 | -
R 3 Hydroxyacid Acyl CoA Synthetase  C90 | 3 hydroxynonanoic acid + ATP + CoA → 3 Hydroxynonanoyl CoA + AMP + Diphosphate | cytosol | - | k141_2428_96 | -
R  Hydroxyacyl CoANADP oxidoreductase | 3 Oxophenyldecanoyl CoA + H+ + NADPH ⇌ 3 Hydroxyphenyldecanoyl CoA + NADP+ | cytosol | - | k141_644_63 | -
3 hydroxyacyl Coa dehydratase   3R  3 hydroxyphenyldecanoyl CoA | 3 Hydroxyphenyldecanoyl CoA ⇌ H2O + Phenyl deca 2 enoyl CoA | cytosol | - | k141_953_4 | -
R hydroxy phenyl acyl CoA thioesterase  Phenyl C100 | 3 Hydroxyphenyldecanoyl CoA + H2O → 3 Hydroxy 10 phenyldecanoic acid + CoA + H+ | cytosol | - | k141_2635_65 | -
R 3 Hydroxyacid Acyl CoA Synthetase  Phenyl C100 | 3 Hydroxy 10 phenyldecanoic acid + ATP + CoA → 3 Hydroxyphenyldecanoyl CoA + AMP + Diphosphate | cytosol | - | k141_2428_96 | -
R  Hydroxyacyl CoANADP oxidoreductase | 3 Oxophenylbutanoyl CoA + H+ + NADPH ⇌ 3 Hydroxyphenylbutanoyl CoA + NADP+ | cytosol | - | k141_644_63 | -
3 hydroxyacyl Coa dehydratase   3R  3 hydroxyphenylbutanoyl CoA | 3 Hydroxyphenylbutanoyl CoA ⇌ H2O + 4 Phenyl but 2 enoyl CoA | cytosol | - | k141_953_4 | -
R hydroxy phenyl acyl CoA thioesterase  Phenyl C40 | 3 Hydroxyphenylbutanoyl CoA + H2O → 3 Hydroxyphenylbutanoic acid + CoA + H+ | cytosol | - | k141_2635_65 | -
R 3 Hydroxyacid Acyl CoA Synthetase  Phenyl C40 | 3 Hydroxyphenylbutanoic acid + ATP + CoA → 3 Hydroxyphenylbutanoyl CoA + AMP + Diphosphate | cytosol | - | k141_2428_96 | -
R  Hydroxyacyl CoANADP oxidoreductase | 3 Oxophenylpentanoyl CoA + H+ + NADPH ⇌ 3 Hydroxyphenylpentanoyl CoA + NADP+ | cytosol | - | k141_644_63 | -
3 hydroxyacyl Coa dehydratase   3R  3 hydroxyphenylpentanoyl CoA | 3 Hydroxyphenylpentanoyl CoA ⇌ H2O + Phenyl pent 2 enoyl CoA | cytosol | - | k141_953_4 | -
R hydroxy phenyl acyl CoA thioesterase  Phenyl C50 | 3 Hydroxyphenylpentanoyl CoA + H2O → 3 Hydroxy 5 phenylpentanoic acic + CoA + H+ | cytosol | - | k141_2635_65 | -
R 3 Hydroxyacid Acyl CoA Synthetase  Phenyl C50 | 3 Hydroxy 5 phenylpentanoic acic + ATP + CoA → 3 Hydroxyphenylpentanoyl CoA + AMP + Diphosphate | cytosol | - | k141_2428_96 | -
R  Hydroxyacyl CoANADP oxidoreductase | 3 Oxophenylhexanoyl CoA + H+ + NADPH ⇌ 3 Hydroxyphenylhexanoyl CoA + NADP+ | cytosol | - | k141_644_63 | -
3 hydroxyacyl Coa dehydratase   3R  3 hydroxyphenylhexanoyl CoA | 3 Hydroxyphenylhexanoyl CoA ⇌ H2O + Phenyl hexa 2 enoyl CoA | cytosol | - | k141_953_4 | -
R hydroxy phenyl acyl CoA thioesterase  Phenyl C60 | 3 Hydroxyphenylhexanoyl CoA + H2O → 3 Hydroxy 6 phenylhexanoic acid + CoA + H+ | cytosol | - | k141_2635_65 | -
R 3 Hydroxyacid Acyl CoA Synthetase  Phenyl C60 | 3 Hydroxy 6 phenylhexanoic acid + ATP + CoA → 3 Hydroxyphenylhexanoyl CoA + AMP + Diphosphate | cytosol | - | k141_2428_96 | -
R  Hydroxyacyl CoANADP oxidoreductase | 3 Oxophenylheptanoyl CoA + H+ + NADPH ⇌ 3 Hydroxyphenylheptanoyl CoA + NADP+ | cytosol | - | k141_644_63 | -
3 hydroxyacyl Coa dehydratase   3R  3 hydroxyphenylheptanoyl CoA | 3 Hydroxyphenylheptanoyl CoA ⇌ H2O + Phenyl hepta 2 enoyl CoA | cytosol | - | k141_953_4 | -
R hydroxy phenyl acyl CoA thioesterase  Phenyl C70 | 3 Hydroxyphenylheptanoyl CoA + H2O → 3 Hydroxy 7 phenylheptanoic acid + CoA + H+ | cytosol | - | k141_2635_65 | -
R 3 Hydroxyacid Acyl CoA Synthetase  Phenyl C70 | 3 Hydroxy 7 phenylheptanoic acid + ATP + CoA → 3 Hydroxyphenylheptanoyl CoA + AMP + Diphosphate | cytosol | - | k141_2428_96 | -
R  Hydroxyacyl CoANADP oxidoreductase | 3 Oxophenyloctanoyl CoA + H+ + NADPH ⇌ 3 Hydroxyphenyloctanoyl CoA + NADP+ | cytosol | - | k141_644_63 | -
3 hydroxyacyl Coa dehydratase   3R  3 hydroxyphenyloctanoyl CoA | 3 Hydroxyphenyloctanoyl CoA ⇌ H2O + Phenyl octa 2 enoyl CoA | cytosol | - | k141_953_4 | -
R hydroxy phenyl acyl CoA thioesterase  Phenyl C80 | 3 Hydroxyphenyloctanoyl CoA + H2O → 3 Hydroxy 8 phenyloctanoic acid + CoA + H+ | cytosol | - | k141_2635_65 | -
R 3 Hydroxyacid Acyl CoA Synthetase  Phenyl C80 | 3 Hydroxy 8 phenyloctanoic acid + ATP + CoA → 3 Hydroxyphenyloctanoyl CoA + AMP + Diphosphate | cytosol | - | k141_2428_96 | -
R  Hydroxyacyl CoANADP oxidoreductase | 3 Oxophenylnonanoyl CoA + H+ + NADPH ⇌ 3 Hydroxyphenylnonanoyl CoA + NADP+ | cytosol | - | k141_644_63 | -
3 hydroxyacyl Coa dehydratase   3R  3 hydroxyphenylnonanoyl CoA | 3 Hydroxyphenylnonanoyl CoA ⇌ H2O + Phenyl nona 2 enoyl CoA | cytosol | - | k141_953_4 | -
R hydroxy phenyl acyl CoA thioesterase  Phenyl C90 | 3 Hydroxyphenylnonanoyl CoA + H2O → 3 Hydroxy 9 phenylnonanoic acid + CoA + H+ | cytosol | - | k141_2635_65 | -
R 3 Hydroxyacid Acyl CoA Synthetase  Phenyl C90 | 3 Hydroxy 9 phenylnonanoic acid + ATP + CoA → 3 Hydroxyphenylnonanoyl CoA + AMP + Diphosphate | cytosol | - | k141_2428_96 | -
R  Hydroxyacyl CoANADP oxidoreductase | 3 Oxo 6 acetylthiohexanoyl CoA + H+ + NADPH ⇌ 3 Hydroxy 6 acetylthiohexanoyl CoA + NADP+ | cytosol | - | k141_644_63 | -
3 hydroxyacyl Coa dehydratase   3R  3 hydroxy 6 acetylthiohexanoyl CoA | 3 Hydroxy 6 acetylthiohexanoyl CoA ⇌ 6 acetylthiohex 2 enoyl CoA + H2O | cytosol | - | k141_953_4 | -
R hydroxy acetylthio acyl CoA thioesterase  Acetylthio C60 | 3 Hydroxy 6 acetylthiohexanoyl CoA + H2O → 3 Hydroxy 6acetylthiohexanoic acid + CoA + H+ | cytosol | - | k141_2635_65 | -
R 3 Hydroxyacid Acyl CoA Synthetase  Acetylthio C60 | 3 Hydroxy 6acetylthiohexanoic acid + ATP + CoA → 3 Hydroxy 6 acetylthiohexanoyl CoA + AMP + Diphosphate | cytosol | - | k141_2428_96 | -
R 3 Hydroxyacid Acyl CoA Synthetase  C160 | 3 Hydroxyhexadecanoic acid + ATP + CoA → 3 Hydroxyhexadecanoyl CoA + AMP + Diphosphate | cytosol | - | k141_2428_96 | -
3 hydroxyacyl Coa dehydratase   3R  3 hydroxyhexadecanoyl CoA | 3 Hydroxyhexadecanoyl CoA ⇌ H2O + Trans-Hexadec-2-enoyl-CoA | cytosol | - | k141_953_4 | -
R hydroxy acyl CoA thioesterase  C160 | 3 Hydroxyhexadecanoyl CoA + H2O → 3 Hydroxyhexadecanoic acid + CoA + H+ | cytosol | - | k141_2635_65 | -
R 3 Hydroxyacid Acyl CoA Synthetase  C50 | 3 Hydroxypentanoic acid + ATP + CoA → 3 Hydroxpypentoyl CoA + AMP + Diphosphate | cytosol | - | k141_2428_96 | -
3 hydroxyacyl Coa dehydratase   3R  3 hydroxypentanoyl CoA | 3 Hydroxpypentoyl CoA ⇌ H2O + Pent-2-enoyl-CoA | cytosol | - | k141_953_4 | -
R hydroxy acyl CoA thioesterase  C50 | 3 Hydroxpypentoyl CoA + H2O → 3 Hydroxypentanoic acid + CoA + H+ | cytosol | - | k141_2635_65 | -
R 3 Hydroxyacid Acyl CoA Synthetase  Acetylthio C40 | 3 Hydroxy 4 acetylthiobutanoic acid + ATP + CoA → 3 Hydroxy 4 acetylthiobutanyl CoA + AMP + Diphosphate | cytosol | - | k141_2428_96 | -
3 hydroxyacyl Coa dehydratase   3R  3 hydroxy 4 acetylthiobutanoyl CoA | 3 Hydroxy 4 acetylthiobutanyl CoA ⇌ 4 acetylthiobut 2 enoyl CoA + H2O | cytosol | - | k141_953_4 | -
R hydroxy acetylthio acyl CoA thioesterase  Acetylthio C40 | 3 Hydroxy 4 acetylthiobutanyl CoA + H2O → 3 Hydroxy 4 acetylthiobutanoic acid + CoA + H+ | cytosol | - | k141_2635_65 | -

Genes: k141_2428_96, k141_2635_65, k141_953_4, k141_644_63